blankName (saracardoso/Metabolic_Models): Beta oxidation of di-unsaturated fatty acids (n-6) (mitochondrial)
Organism: Homo sapiens
19 reactions and 16 genes.

1. MAR03275, EC 1.3.8.7, 1.3.8.8, 1.3.8.9, 1.3.99.-
   FAD + linoleoyl-CoA -> FADH2 + trans,cis,cis-2,9,12-octadecatrienoyl-CoA  (mitochondria)
   Genes: ACADVL or ACADL or ACADM or ACAD9
   Evidence: PMID 8973539, 10407780, 11356167

2. MAR03277, EC 4.2.1.17
   H2O + trans,cis,cis-2,9,12-octadecatrienoyl-CoA -> (3S)-3-hydroxylinoleoyl-CoA  (mitochondria)
   Genes: HADHA and EHHADH and ECHS1
   Evidence: PMID 9920399, 10407780, 7923814, 9568246

3. MAR03278, EC 1.1.1.35, 1.1.1.211
   (3S)-3-hydroxylinoleoyl-CoA + NAD+ -> 3-oxolinoleoyl-CoA + H+ + NADH  (mitochondria)
   Genes: HSD17B10 and HADHA and HADH
   Evidence: PMID 7846063

4. MAR03279, EC 2.3.1.16, 1.1.1.211
   3-oxolinoleoyl-CoA + CoA -> acetyl-CoA + cis,cis-palmito-7,10-dienoyl-CoA  (mitochondria)
   Genes: HADHA and HADHB and ACAA2
   Evidence: PMID 10407780, 9920399, 7923814, 9568246

5. MAR03280, EC 1.3.8.7, 1.3.8.8, 1.3.8.9, 1.3.99.-
   cis,cis-palmito-7,10-dienoyl-CoA + FAD -> FADH2 + trans,cis,cis-2,7,10-hexadecatrienoyl-CoA  (mitochondria)
   Genes: ACADVL or ACADL or ACADM or ACAD9
   Evidence: PMID 8973539, 10407780, 11356167

6. MAR03281, EC 4.2.1.17
   H2O + trans,cis,cis-2,7,10-hexadecatrienoyl-CoA -> (3S)-3-hydroxy-cis,cis-palmito-7,10-dienoyl-CoA  (mitochondria)
   Genes: HADHA and EHHADH and ECHS1
   Evidence: PMID 9920399, 9568246, 7923814, 10407780, 7775433, 10407780

7. MAR03282, EC 1.1.1.35, 1.1.1.211
   (3S)-3-hydroxy-cis,cis-palmito-7,10-dienoyl-CoA + NAD+ -> 3-oxo-cis,cis-7,10-hexadecadienoyl-CoA + H+ + NADH  (mitochondria)
   Genes: HSD17B10 and HADHA and HADH
   Evidence: PMID 10407780, 7775433

8. MAR03283, EC 2.3.1.16, 1.1.1.211
   3-oxo-cis,cis-7,10-hexadecadienoyl-CoA + CoA -> acetyl-CoA + cis,cis-myristo-5,8-dienoyl-CoA  (mitochondria)
   Genes: HADHA and HADHB and ACAA2
   Evidence: PMID 10407780, 9568246, 7923814, 9920399, 7775433, 10407780

9. MAR03284, EC 1.3.8.7, 1.3.8.8, 1.3.8.9, 1.3.99.-
   cis,cis-myristo-5,8-dienoyl-CoA + FAD -> FADH2 + trans-2-cis,cis-5,8-tetradecatrienoyl-CoA  (mitochondria)
   Genes: ACADVL or ACADL or ACADM or ACAD9
   Evidence: PMID 8973539, 10407780, 11356167

10. MAR03285, EC 4.2.1.17
   H2O + trans-2-cis,cis-5,8-tetradecatrienoyl-CoA -> 3(S)-hydroxy-(5Z,8Z)-tetradecadienoyl-CoA  (mitochondria)
   Genes: HADHA and EHHADH and ECHS1

11. MAR03286, EC 1.1.1.35, 1.1.1.211
   3(S)-hydroxy-(5Z,8Z)-tetradecadienoyl-CoA + NAD+ -> 3-oxo-cis,cis-5,8-tetradecadienoyl-CoA + H+ + NADH  (mitochondria)
   Genes: HSD17B10 and HADHA and HADH

12. MAR03287, EC 2.3.1.16, 1.1.1.211
   3-oxo-cis,cis-5,8-tetradecadienoyl-CoA + CoA -> acetyl-CoA + cis,cis-3,6-dodecadienoyl-CoA  (mitochondria)
   Genes: HADHA and HADHB and ACAA2

13. MAR03288, EC 5.3.3.8, 5.3.3.-
   cis,cis-3,6-dodecadienoyl-CoA -> trans,cis-lauro-2,6-dienoyl-CoA  (mitochondria)
   Genes: ECH1 or ECI1 or ECI2 or EHHADH
   Evidence: PMID 10407780

14. MAR03290, EC 4.2.1.17
   H2O + trans,cis-lauro-2,6-dienoyl-CoA -> (3S)-3-hydroxydodec-cis-6-enoyl-CoA  (mitochondria)
   Genes: HADHA and EHHADH and ECHS1
   Evidence: PMID 9920399, 10407780, 7923814, 9568246

15. MAR03292, EC 1.1.1.35, 1.1.1.211
   (3S)-3-hydroxydodec-cis-6-enoyl-CoA + NAD+ -> 3-oxolaur-6-cis-enoyl-CoA + H+ + NADH  (mitochondria)
   Genes: HSD17B10 and HADHA and HADH

16. MAR03293, EC 2.3.1.16, 1.1.1.211
   3-oxolaur-6-cis-enoyl-CoA + CoA -> 4-cis-decenoyl-CoA + acetyl-CoA  (mitochondria)
   Genes: HADHA and HADHB and ACAA2
   Evidence: PMID 7923814, 9920399, 10407780, 9568246

17. MAR03294, EC 1.3.8.7, 1.3.8.8, 1.3.8.9, 1.3.99.-
   4-cis-decenoyl-CoA + FAD -> 2-trans-4-cis-decadienoyl-CoA + FADH2  (mitochondria)
   Genes: ACADVL or ACADL or ACADM or ACAD9
   Evidence: PMID 8973539, 10407780, 11356167

18. MAR03296, EC 1.3.1.34
   2-trans-4-cis-decadienoyl-CoA + H+ + NADH -> NAD+ + trans-3-decenoyl-CoA  (mitochondria)
   Genes: DECR1 or DECR2
   Evidence: PMID 7775433, 11356164

19. MAR03298, EC 5.3.3.8
   (2E)-decenoyl-CoA <-> trans-3-decenoyl-CoA  (mitochondria)
   Genes: ECI1 or ECI2
   Evidence: PMID 11356164, 7775433